One subsystem of Model Exported from COBRA Toolbox (emilpaulitz/PCM), a genome-scale metabolic model of an organism or community that the file does not name: 56 reactions and 9 genes.

1. ATP:UDP phosphotransferase, EC 2.7.4.6
   Adenosine 5-triphosphate + Uridine diphosphate + 0.00284732 prot_G01219 -> Adenosine 5-diphosphate + Uridine triphosphate  (chloroplast)
   Genes: ATBur_0_5G61980
   Rhea 25098, 25099; KEGG R00156; MetaNetX MNXR188501

2. ATP:UMP phosphotransferase (reversible), EC 2.7.4.14, 2.7.4.22
   Adenosine 5-diphosphate + Uridine diphosphate + 1.17539 prot_Q9LSA9 -> Adenosine 5-triphosphate + Uridine 5-phosphate  (chloroplast)
   Genes: At3g18680
   Rhea 24400, 24401; KEGG R00158; MetaNetX MNXR188974

3. ATP:UMP phosphotransferase, EC 2.7.4.14, 2.7.4.22
   Adenosine 5-triphosphate + Uridine 5-phosphate + 1.17539 prot_Q9LSA9 -> Adenosine 5-diphosphate + Uridine diphosphate  (chloroplast)
   Genes: At3g18680
   Rhea 24400, 24401; KEGG R00158; MetaNetX MNXR188974

4. ATP:CMP phosphotransferase (reversible), EC 2.7.4.14, 2.7.4.25
   Adenosine 5-diphosphate + CDP + 0.44804 prot_standard -> Adenosine 5-triphosphate + Cytidine 5-monophosphate  (chloroplast)
   Rhea 11600, 11601; KEGG R00512; MetaNetX MNXR190870
   Note: Imported from aragem model, gpr from Uniprot

5. ATP:CMP phosphotransferase, EC 2.7.4.14, 2.7.4.25
   Adenosine 5-triphosphate + Cytidine 5-monophosphate + 0.44804 prot_standard -> Adenosine 5-diphosphate + CDP  (chloroplast)
   Rhea 11600, 11601; KEGG R00512; MetaNetX MNXR190870
   Note: Imported from aragem model, gpr from Uniprot

6. ATP:dTDP phosphotransferase (reversible), EC 2.7.4.6
   Adenosine 5-diphosphate + dTTP + 0.00342846 prot_O49203 -> Adenosine 5-triphosphate + H+, proton + dTDP  (chloroplast)
   Genes: At4g11010
   Rhea 27682, 27683; KEGG R02093; MetaNetX MNXR101937

7. ATP:cytidine 5'-phosphotransferase, EC 2.7.1.213, 2.7.1.48
   Adenosine 5-triphosphate + Cytidine + 0.0537798 prot_Q9LK34 -> Adenosine 5-diphosphate + H+, proton + Cytidine 5-monophosphate  (chloroplast)
   Genes: At3g27190
   Rhea 24674, 24675; KEGG R00513; MetaNetX MNXR190860
   Note: Imported from aragem model, gpr from Uniprot

8. ATP:dTDP phosphotransferase (reversible), EC 2.7.4.6
   Adenosine 5-diphosphate + dTTP + 0.00343365 prot_Q8LAH8 -> Adenosine 5-triphosphate + H+, proton + dTDP  (chloroplast)
   Genes: At4g23900
   Rhea 27682, 27683; KEGG R02093; MetaNetX MNXR101937

9. ATP:cytidine 5'-phosphotransferase, EC 2.7.1.213, 2.7.1.48
   Adenosine 5-triphosphate + Cytidine + 0.053998 prot_Q9FKS0 -> Adenosine 5-diphosphate + H+, proton + Cytidine 5-monophosphate  (chloroplast)
   Genes: At5g40870
   Rhea 24674, 24675; KEGG R00513; MetaNetX MNXR190860
   Note: Imported from aragem model, gpr from Uniprot

10. ATP:dTDP phosphotransferase (reversible), EC 2.7.4.6
   Adenosine 5-diphosphate + dTTP + 0.00340394 prot_O64903 -> Adenosine 5-triphosphate + H+, proton + dTDP  (chloroplast)
   Genes: At5g63310
   Rhea 27682, 27683; KEGG R02093; MetaNetX MNXR101937

11. ATP:CDP phosphotransferase, EC 2.7.4.6
   Adenosine 5-triphosphate + CDP + 0.00284732 prot_G01219 -> Adenosine 5-diphosphate + Cytidine triphosphate  (chloroplast)
   Genes: ATBur_0_5G61980
   Rhea 25237, 25238; KEGG R00570; MetaNetX MNXR188503

12. ATP:dCDP phosphotransferase (reversible), EC 2.7.4.6
   Adenosine 5-diphosphate + dCTP + 0.00342846 prot_O49203 -> Adenosine 5-triphosphate + H+, proton + dCDP  (chloroplast)
   Genes: At4g11010
   Rhea 27678, 27679; KEGG R02326; MetaNetX MNXR101939

13. ATP:uridine 5'-phosphotransferase, EC 2.7.1.213, 2.7.1.48
   Adenosine 5-triphosphate + Uridine + 0.0537798 prot_Q9LK34 -> Adenosine 5-diphosphate + H+, proton + Uridine 5-phosphate  (chloroplast)
   Genes: At3g27190
   Rhea 16825, 16826; KEGG R00964; MetaNetX MNXR188986
   Note: Imported from aragem model, gpr from Uniprot

14. ATP:dCDP phosphotransferase (reversible), EC 2.7.4.6
   Adenosine 5-diphosphate + dCTP + 0.00343365 prot_Q8LAH8 -> Adenosine 5-triphosphate + H+, proton + dCDP  (chloroplast)
   Genes: At4g23900
   Rhea 27678, 27679; KEGG R02326; MetaNetX MNXR101939

15. ATP:uridine 5'-phosphotransferase, EC 2.7.1.213, 2.7.1.48
   Adenosine 5-triphosphate + Uridine + 0.053998 prot_Q9FKS0 -> Adenosine 5-diphosphate + H+, proton + Uridine 5-phosphate  (chloroplast)
   Genes: At5g40870
   Rhea 16825, 16826; KEGG R00964; MetaNetX MNXR188986
   Note: Imported from aragem model, gpr from Uniprot

16. ATP:dCDP phosphotransferase (reversible), EC 2.7.4.6
   Adenosine 5-diphosphate + dCTP + 0.00340394 prot_O64903 -> Adenosine 5-triphosphate + H+, proton + dCDP  (chloroplast)
   Genes: At5g63310
   Rhea 27678, 27679; KEGG R02326; MetaNetX MNXR101939

17. ATP:dTDP phosphotransferase, EC 2.7.4.6
   Adenosine 5-triphosphate + H+, proton + dTDP + 0.0486281 prot_O49203 -> Adenosine 5-diphosphate + dTTP  (chloroplast)
   Genes: At4g11010
   Rhea 27682, 27683; KEGG R02093; MetaNetX MNXR101937

18. ATP:dUDP phosphotransferase (reversible), EC 2.7.4.6
   Adenosine 5-diphosphate + dUTP + 0.00342846 prot_O49203 -> Adenosine 5-triphosphate + dUDP  (chloroplast)
   Genes: At4g11010
   Rhea 28582, 28583; KEGG R02331; MetaNetX MNXR101938

19. ATP:dTDP phosphotransferase, EC 2.7.4.6
   Adenosine 5-triphosphate + H+, proton + dTDP + 0.0487018 prot_Q8LAH8 -> Adenosine 5-diphosphate + dTTP  (chloroplast)
   Genes: At4g23900
   Rhea 27682, 27683; KEGG R02093; MetaNetX MNXR101937

20. ATP:dUDP phosphotransferase (reversible), EC 2.7.4.6
   Adenosine 5-diphosphate + dUTP + 0.00343365 prot_Q8LAH8 -> Adenosine 5-triphosphate + dUDP  (chloroplast)
   Genes: At4g23900
   Rhea 28582, 28583; KEGG R02331; MetaNetX MNXR101938

21. ATP:dTDP phosphotransferase, EC 2.7.4.6
   Adenosine 5-triphosphate + H+, proton + dTDP + 0.0482804 prot_O64903 -> Adenosine 5-diphosphate + dTTP  (chloroplast)
   Genes: At5g63310
   Rhea 27682, 27683; KEGG R02093; MetaNetX MNXR101937

22. ATP:dUDP phosphotransferase (reversible), EC 2.7.4.6
   Adenosine 5-diphosphate + dUTP + 0.00340394 prot_O64903 -> Adenosine 5-triphosphate + dUDP  (chloroplast)
   Genes: At5g63310
   Rhea 28582, 28583; KEGG R02331; MetaNetX MNXR101938

23. ATP:dTMP phosphotransferase, EC 2.7.4.12, 2.7.4.9
   Adenosine 5-triphosphate + H+, proton + dTMP + 0.44804 prot_standard -> Adenosine 5-diphosphate + dTDP  (chloroplast)
   Rhea 13517, 13518; KEGG R02094; MetaNetX MNXR97804
   Note: Imported from aragem model, gpr from Uniprot

24. ATP:deoxyuridine 5'-phosphotransferase, EC 2.7.1.145, 2.7.1.21
   Adenosine 5-triphosphate + H+, proton + Deoxyuridine + 0.44804 prot_standard -> Adenosine 5-diphosphate + dUMP  (chloroplast)
   Rhea 28206, 28207; KEGG R02099; MetaNetX MNXR97817
   Note: Imported from aragem model, gpr from Uniprot

25. 5,10-methylenetetrahydrofolate,NADPH:dUMP C-methyltransferase, EC 2.1.1.148
   NADPH + H+, proton + 5,10-Methylenetetrahydrofolate + dUMP + 0.44804 prot_standard -> NADP+ + 5,6,7,8-Tetrahydrofolate + dTMP  (chloroplast)
   Rhea 29043, 29044; KEGG R06613; MetaNetX MNXR188918
   Note: Evidence and GPR from Uniprot or BRENDA

26. ATP:dCDP phosphotransferase, EC 2.7.4.6
   Adenosine 5-triphosphate + H+, proton + dCDP + 0.0674371 prot_O49203 -> Adenosine 5-diphosphate + dCTP  (chloroplast)
   Genes: At4g11010
   Rhea 27678, 27679; KEGG R02326; MetaNetX MNXR101939

27. dCTP aminohydrolase, EC 3.5.4.13
   H2O, water + dCTP + 0.44804 prot_standard -> 3 H+, proton + dUTP + Ammonia  (chloroplast)
   Rhea 22680, 22681; KEGG R02325; MetaNetX MNXR155694
   Note: Evidence and GPR from Uniprot or BRENDA

28. 3-ureidopropanoate amidohydrolase, EC 3.5.1.6
   H2O, water + H+, proton + 3-Ureidopropionate + 0.44804 prot_standard -> beta-Alanine + CO2, carbon dioxide + Ammonia  (chloroplast)
   Rhea 11184, 11185; KEGG R00905; MetaNetX MNXR96347
   Note: Evidence and GPR from Uniprot or BRENDA

29. 5,6-Dihydrouracil:NADP+ oxidoreductase (reversible), EC 1.3.1.2
   NADPH + H+, proton + Uracil + 8.13316 prot_Q9LVI9 -> NADP+ + 5,6-Dihydrouracil  (chloroplast)
   Genes: At3g17810
   Rhea 18093, 18094; KEGG R00978; MetaNetX MNXR198955

30. 5,6-Dihydrouracil:NADP+ oxidoreductase, EC 1.3.1.2
   NADP+ + 5,6-Dihydrouracil + 32.5326 prot_Q9LVI9 -> NADPH + H+, proton + Uracil  (chloroplast)
   Genes: At3g17810
   Rhea 18093, 18094; KEGG R00978; MetaNetX MNXR198955

31. uracil hydro-lyase (adding D-ribose 5-phosphate;pseudouridine-5'-phosphate-forming), EC 4.2.1.70
   2 H+, proton + D-Ribose 5-phosphate + Uracil + 0.44804 prot_standard -> H2O, water + Pseudouridine 5'-phosphate  (chloroplast)
   Rhea 18337, 18338; KEGG R01055; MetaNetX MNXR198505
   Note: Evidence and GPR from Uniprot or BRENDA

32. cytidine-5'-monophosphate phosphohydrolase, EC 3.1.3.5, 3.1.3.91
   H2O, water + Cytidine 5-monophosphate + 0.44804 prot_standard -> Orthophosphate + Cytidine  (chloroplast)
   Rhea 29367, 29368; KEGG R00511; MetaNetX MNXR188531
   Note: Evidence and GPR from Uniprot or BRENDA

33. GTP:cytidine 5'-phosphotransferase, EC 2.7.1.48
   Cytidine + Guanosine triphosphate + 4.70573 prot_Q9LK34 -> H+, proton + Cytidine 5-monophosphate + Guanosine diphosphate  (chloroplast)
   Genes: At3g27190
   Rhea 28162, 28163; KEGG R00517; MetaNetX MNXR190862
   Note: Imported from aragem model, gpr from Uniprot

34. dCMP aminohydrolase, EC 3.5.4.12
   H2O, water + H+, proton + dCMP + 0.44804 prot_standard -> dUMP + Ammonia  (chloroplast)
   Rhea 22924, 22925; KEGG R01663; MetaNetX MNXR155691
   Note: Evidence and GPR from Uniprot or BRENDA

35. cytidine aminohydrolase, EC 3.5.4.5
   H2O, water + H+, proton + Cytidine + 0.44804 prot_standard -> Uridine + Ammonia  (chloroplast)
   Rhea 16069, 16070; KEGG R01878; MetaNetX MNXR190856
   Note: Evidence and GPR from Uniprot or BRENDA

36. GTP:uridine 5'-phosphotransferase, EC 2.7.1.48
   Uridine + Guanosine triphosphate + 4.70573 prot_Q9LK34 -> H+, proton + Uridine 5-phosphate + Guanosine diphosphate  (chloroplast)
   Genes: At3g27190
   Rhea 27650, 27651; KEGG R00968; MetaNetX MNXR188988
   Note: Imported from aragem model, gpr from Uniprot

37. 2'-deoxycytidine diphosphate:oxidized-thioredoxin 2'-oxidoreductase, EC 1.17.4.1
   3 H+, proton + CDP + Thioredoxin + 0.44804 prot_standard -> H2O, water + Thioredoxin disulfide + dCDP  (chloroplast)
   KEGG R02024; MetaNetX MNXR146327
   Note: Evidence and GPR from Uniprot or BRENDA

38. uridine 5'-monophosphate phosphohydrolase, EC 3.1.3.5
   H2O, water + Uridine 5-phosphate + 0.44804 prot_standard -> Orthophosphate + Uridine  (chloroplast)
   Rhea 29359, 29360; KEGG R00963; MetaNetX MNXR188529
   Note: Evidence and GPR from Uniprot or BRENDA

39. GTP:uridine 5'-phosphotransferase, EC 2.7.1.48
   Uridine + Guanosine triphosphate + 4.72483 prot_Q9FKS0 -> H+, proton + Uridine 5-phosphate + Guanosine diphosphate  (chloroplast)
   Genes: At5g40870
   Rhea 27650, 27651; KEGG R00968; MetaNetX MNXR188988
   Note: Imported from aragem model, gpr from Uniprot

40. dUTP nucleotidohydrolase, EC 3.6.1.23
   H2O, water + H+, proton + dUTP + 0.44804 prot_standard -> Diphosphate, Pyrophosphate + dUMP  (chloroplast)
   Rhea 10248, 10249; KEGG R02100; MetaNetX MNXR97822
   Note: Evidence and GPR from Uniprot or BRENDA

41. UMP:diphosphate phospho-alpha-D-ribosyltransferase, EC 2.4.2.9
   Diphosphate, Pyrophosphate + Uridine 5-phosphate + 1.46607 prot_Q9M336 -> 5-Phosphoribosyl 1-pyrophosphate + Uracil  (chloroplast)
   Genes: At3g53900
   Rhea 13017, 13018; KEGG R00966; MetaNetX MNXR198519

42. UMP:diphosphate phospho-alpha-D-ribosyltransferase (reversible), EC 2.4.2.9
   5-Phosphoribosyl 1-pyrophosphate + Uracil + 1.46607 prot_Q9M336 -> Diphosphate, Pyrophosphate + Uridine 5-phosphate  (chloroplast)
   Genes: At3g53900
   Rhea 13017, 13018; KEGG R00966; MetaNetX MNXR198519

43. ATP:dCDP phosphotransferase, EC 2.7.4.6
   Adenosine 5-triphosphate + H+, proton + dCDP + 0.0675393 prot_Q8LAH8 -> Adenosine 5-diphosphate + dCTP  (chloroplast)
   Genes: At4g23900
   Rhea 27678, 27679; KEGG R02326; MetaNetX MNXR101939

44. ATP:dCDP phosphotransferase, EC 2.7.4.6
   Adenosine 5-triphosphate + H+, proton + dCDP + 0.0669549 prot_O64903 -> Adenosine 5-diphosphate + dCTP  (chloroplast)
   Genes: At5g63310
   Rhea 27678, 27679; KEGG R02326; MetaNetX MNXR101939

45. deoxycytidine aminohydrolase, EC 3.5.4.5
   H2O, water + H+, proton + Deoxycytidine + 0.44804 prot_standard -> Deoxyuridine + Ammonia  (chloroplast)
   Rhea 13433, 13434; KEGG R02485; MetaNetX MNXR97207
   Note: Evidence and GPR from Uniprot or BRENDA

46. ATP:pseudouridine 5'-phosphotransferase, EC 2.7.1.83
   Adenosine 5-triphosphate + H+, proton + Pseudouridine + 0.44804 prot_standard -> Adenosine 5-diphosphate + Pseudouridine 5'-phosphate  (chloroplast)
   Rhea 22448, 22449; KEGG R03315; MetaNetX MNXR108088
   Note: Evidence and GPR from Uniprot or BRENDA

47. uracil hydro-lyase (adding D-ribose 5-phosphate;pseudouridine-5'-phosphate-forming) (reversible), EC 4.2.1.70
   H2O, water + Pseudouridine 5'-phosphate + 0.44804 prot_standard -> 2 H+, proton + D-Ribose 5-phosphate + Uracil  (chloroplast)
   Rhea 18337, 18338; KEGG R01055; MetaNetX MNXR198505
   Note: Evidence and GPR from Uniprot or BRENDA

48. UTP:formate 2'-oxidoreductase, EC 1.1.98.6
   Formate + Uridine triphosphate + H+, proton + 0.44804 prot_standard -> H2O, water + dUTP + CO2, carbon dioxide  (chloroplast)
   Rhea 51628, 51629; KEGG R11635; MetaNetX MNXR123408
   Note: Evidence and GPR from Uniprot or BRENDA

49. 5,6-dihydrouracil amidohydrolase, EC 3.5.2.2
   H2O, water + 5,6-Dihydrouracil + 0.44804 prot_standard -> 3-Ureidopropionate  (chloroplast)
   Rhea 16121, 16122; KEGG R02269; MetaNetX MNXR97432
   Note: Evidence and GPR from Uniprot or BRENDA

50. 5,6-dihydrouracil amidohydrolase (reversible), EC 3.5.2.2
   3-Ureidopropionate + 0.44804 prot_standard -> H2O, water + 5,6-Dihydrouracil  (chloroplast)
   Rhea 16121, 16122; KEGG R02269; MetaNetX MNXR97432
   Note: Evidence and GPR from Uniprot or BRENDA

51. dUTP nucleotidohydrolase, EC 3.6.1.39
   H2O, water + dUTP + 0.44804 prot_standard -> Orthophosphate + H+, proton + dUDP  (chloroplast)
   Rhea 64968, 64969; KEGG R02330; MetaNetX MNXR102047
   Note: Evidence and GPR from Uniprot or BRENDA

52. ATP:dUDP phosphotransferase, EC 2.7.4.6
   Adenosine 5-triphosphate + dUDP + 0.00342846 prot_O49203 -> Adenosine 5-diphosphate + dUTP  (chloroplast)
   Genes: At4g11010
   Rhea 28582, 28583; KEGG R02331; MetaNetX MNXR101938

53. ATP:dUDP phosphotransferase, EC 2.7.4.6
   Adenosine 5-triphosphate + dUDP + 0.00343365 prot_Q8LAH8 -> Adenosine 5-diphosphate + dUTP  (chloroplast)
   Genes: At4g23900
   Rhea 28582, 28583; KEGG R02331; MetaNetX MNXR101938

54. ATP:dUDP phosphotransferase, EC 2.7.4.6
   Adenosine 5-triphosphate + dUDP + 0.00340394 prot_O64903 -> Adenosine 5-diphosphate + dUTP  (chloroplast)
   Genes: At5g63310
   Rhea 28582, 28583; KEGG R02331; MetaNetX MNXR101938

55. GTP:cytidine 5'-phosphotransferase, EC 2.7.1.48
   Cytidine + Guanosine triphosphate + 4.72483 prot_Q9FKS0 -> H+, proton + Cytidine 5-monophosphate + Guanosine diphosphate  (chloroplast)
   Genes: At5g40870
   Rhea 28162, 28163; KEGG R00517; MetaNetX MNXR190862
   Note: Imported from aragem model, gpr from Uniprot

56. 2'-deoxyuridine 5'-diphosphate:oxidized-thioredoxin 2'-oxidoreductase, EC 1.17.4.1
   Uridine diphosphate + Thioredoxin + 0.44804 prot_standard -> H2O, water + Thioredoxin disulfide + dUDP  (chloroplast)
   KEGG R02018; MetaNetX MNXR146333
   Note: Evidence and GPR from Uniprot or BRENDA

Genes: ATBur_0_5G61980, At3g18680, At3g27190, At5g40870, At3g53900, At3g17810, At4g11010, At4g23900, At5g63310

Subsystem: Pyrimidine metabolism